One subsystem of Path2Models BMID000000142300, a genome-scale metabolic model of Chlamydia trachomatis A/7249: 1 reaction and 4 genes.
The model assigns no subsystems; reactions are grouped by the KEGG pathway of their KEGG reaction, so a group may be only a fragment of its pathway. Arrows are two-way because the pipeline did not curate directions.

reaction | equation | compartment | EC | gene rule | PMID
Acetyl-CoA:carbon-dioxide ligase (ADP-forming) | H(+) + malonyl-CoA(5-) + ADP + phosphate <-> acetyl-CoA(4-) + ATP + bicarbonate | intracellular | 6.4.1.2 | A7249_00126 or A7249_00127 or A7249_00281 or A7249_00309 | -

Genes: A7249_00126, A7249_00127, A7249_00281, A7249_00309

Subsystem: Aflatoxin biosynthesis